One subsystem of Klebsiella_pneumoniae_subsp._pneumoniae_HS11286_Metacyc (JunGeng/Microbiota-D3), a genome-scale metabolic model of Klebsiella pneumoniae subsp. pneumoniae HS11286: 16 reactions and 29 genes.

1. L-lactate dehydrogenase, EC 1.1.1.27
   (S)-lactate + NAD+ ⇌ NADH + H+ + pyruvate  (system)
   Genes: KPHS_25620 [YP_005226862.1]

2. D-lactate dehydrogenase, EC 1.1.1.28
   NADH + H+ + pyruvate → (R)-lactate + NAD+  (system)
   Genes: KPHS_23560 [YP_005226656.1]

3. 2,3-bisphosphoglycerate-dependent phosphoglycerate mutase, EC 5.4.2.11
   2-phospho-D-glycerate ⇌ 3-phospho-D-glycerate  (system)
   Genes: KPHS_15910 [YP_005225891.1]

4. phosphoglycerate kinase;3-phosphoglycerate kinase, EC 2.7.2.3
   ATP + 3-phospho-D-glycerate ⇌ ADP + 3-phospho-D-glyceroyl-phosphate  (system)
   Genes: KPHS_44210 [YP_005228721.1]

5. glyceraldehyde-3-phosphate dehydrogenase;NAD-dependent glyceraldehyde-3-phosphate dehydrogenase;NAD+-dependent glyceraldehyde-3-phosphate dehydrogenase;glyceraldehyde 3-phosphate dehydrogenase, EC 1.2.1.12
   D-glyceraldehyde 3-phosphate + NAD+ + phosphate ⇌ 3-phospho-D-glyceroyl-phosphate + NADH + H+  (system)
   Genes: KPHS_20800 [YP_005226380.1] or KPHS_24060 [YP_005226706.1] or KPHS_26520 [YP_005226952.1]

6. glucokinase;alpha-D-glucopyranose 6-kinase;ATP:D-glucose 6-phosphotransferase;hexokinase, EC 2.7.1.1, 2.7.1.2
   ATP + D-Glucose → ADP + D-glucose-6-phosphate + H+  (system)
   Genes: KPHS_15300 [YP_005225830.1] or KPHS_24850 [YP_005226785.1] or KPHS_38100 [YP_005228110.1] or KPHS_39450 [YP_005228245.1]

7. glucose-6-phosphate dehydrogenase;glucose-6-phosphate 1-dehydrogenase;NADP+-dependent glucose-6-phosphate dehydrogenase, EC 1.1.1.49
   D-glucose-6-phosphate + NADP+ → 6-phospho D-glucono-1,5-lactone + NADPH + H+  (system)
   Genes: KPHS_33870 [YP_005227687.1]

8. 6-phosphogluconolactonase, EC 3.1.1.31
   6-phospho D-glucono-1,5-lactone + H2O → D-gluconate 6-phosphate + H+  (system)
   Genes: KPHS_04860 [YP_005224786.1] or KPHS_16050 [YP_005225905.1]

9. phosphohexose isomerase;phosphoglucose isomerase;glucose-6-phosphate isomerase;Glucose-6-phosphate isomerase;glucose 6-phosphate isomerase, EC 5.3.1.9
   D-glucose-6-phosphate ⇌ beta-D-fructofuranose 6-phosphate  (system)
   Genes: KPHS_02470 [YP_005224547.1]

10. fructokinase;ATP:D-fructose 6-phosphotransferase;manno(fructo)kinase, EC 2.7.1.4
   ATP + beta-D-fructofuranose → ADP + beta-D-fructofuranose 6-phosphate + H+  (system)
   Genes: KPHS_10750 [YP_005225375.1] or KPHS_13270 [YP_005225627.1] or KPHS_41510 [YP_005228451.1]

11. alcohol dehydrogenase;ethanol dehydrogenase;NAD-dependent alcohol dehydrogenase;ethanol:NAD+ oxidoreductase, EC 1.1.1.1
   ethanol + NAD+ ⇌ acetaldehyde + NADH + H+  (system)
   Genes: KPHS_28230 [YP_005227123.1] or KPHS_31950 [YP_005227495.1]

12. acetaldehyde dehydrogenase (acylating);acetaldehyde dehydrogenase (acetylating);acylating aldehyde dehydrogenase, EC 1.2.1.10
   acetaldehyde + CoA + NAD+ ⇌ acetyl-CoA + NADH + H+  (system)
   Genes: KPHS_31000 [YP_005227400.1] or KPHS_31950 [YP_005227495.1] or KPHS_38590 [YP_005228159.1]

13. phosphate acetyltransferase;phosphotransacetylase, EC 2.3.1.8
   acetyl-CoA + phosphate ⇌ acetyl phosphate + CoA  (system)
   Genes: KPHS_37550 [YP_005228055.1] or KPHS_38620 [YP_005228162.1] or KPHS_42750 [YP_005228575.1]

14. enolase;phosphoglycerate enolase;phosphopyruvate hydratase, EC 4.2.1.11
   2-phospho-D-glycerate ⇌ phosphoenolpyruvate + H2O  (system)
   Genes: KPHS_42000 [YP_005228500.1]

15. pyruvate kinase, EC 2.7.1.40
   ADP + phosphoenolpyruvate + H+ → ATP + pyruvate  (system)
   Genes: KPHS_31180 [YP_005227418.1] or KPHS_33900 [YP_005227690.1]

16. ribulose-phosphate 3-epimerase;ribulose phosphate 3-epimerase;pentose-5-phosphate 3-epimerase, EC 5.1.3.1
   D-ribulose 5-phosphate ⇌ D-xylulose 5-phosphate  (system)
   Genes: KPHS_49090 [YP_005229209.1]

Genes: KPHS_25620, KPHS_15910, KPHS_15300, KPHS_24850, KPHS_38100, KPHS_39450, KPHS_33870, KPHS_20800, KPHS_24060, KPHS_26520, KPHS_10750, KPHS_13270, KPHS_41510, KPHS_23560, KPHS_28230, KPHS_31950, KPHS_31000, KPHS_38590, KPHS_04860, KPHS_16050, KPHS_42000, KPHS_49090, KPHS_44210, KPHS_37550, KPHS_38620, KPHS_42750, KPHS_02470, KPHS_31180, KPHS_33900

Subsystem: heterolactic fermentation